Xylan Metabolism in Bifidobacterium pseudolongum PV8 2
Subsystem of EMBL GEMs Bifidobacterium pseudolongum PV8 2, a genome-scale metabolic model of Bifidobacterium pseudolongum PV8 2. It holds 4 reactions and 1 gene.
The model file names no subsystems; reactions are grouped by the subsystem or pathway that their identifiers have in BiGG, VMH, KEGG or MetaCyc, so a group may be only a fragment of its pathway.

1. Alpha-glucuronidase, de-branching xylan
   H2O + Xylan (4 backbone units, 1 glcur side chain) ⇌ D-Glucuronate + Xylotetraose  (cytosol)

2. Exo-xylosidase
   3 H2O + Xylotetraose ⇌ 4 D-Xylose  (cytosol)
   Genes: WP_039172672.1

3. Exo-xylosidase
   2 H2O + Xylotriose ⇌ 3 D-Xylose  (cytosol)
   Genes: WP_039172672.1

4. Exo-xylosidase
   H2O + Xylobiose ⇌ 2 D-Xylose  (cytosol)
   Genes: WP_039172672.1